Pathway: Biosynthesis of unsaturated fatty acids - Marinobacter sp. Arc7-DN-1
KEGG pathway mara01040
Organism: Marinobacter sp. Arc7-DN-1 (Prokaryotes > Bacteria > other Gammaproteobacteria > Marinobacter)
Projected from a reference pathway through KEGG orthologs, so not all of it need apply to this organism.
Class: Metabolism > Lipid metabolism

## Reactions
- Palmitoyl-CoA => Hexadecanoic acid. Palmitoyl-CoA + H2O <=> CoA + Hexadecanoic acid (R01274, EC 3.1.2.2, 3.1.2.20, 3.1.2.-). Catalysed by acyl-CoA thioesterase I: D0851_00365; acyl-CoA thioesterase II: D0851_10740; acyl-CoA thioesterase: D0851_10940.
- Stearoyl-CoA => Oleoyl-CoA. Stearoyl-CoA + 2 Ferrocytochrome b5 + Oxygen + 2 H+ <=> Oleoyl-CoA + 2 Ferricytochrome b5 + 2 H2O (R02222, EC 1.14.19.1). Catalysed by stearoyl-CoA desaturase (Delta-9 desaturase): D0851_02360, D0851_13330.
- Links Stearoyl-CoA and Oleoyl-CoA. Stearoyl-CoA + NADPH + H+ + Oxygen <=> Oleoyl-CoA + NADP+ + 2 H2O (R12048, EC 1.14.19.-). Catalysed by NADPH-dependent stearoyl-CoA 9-desaturase: D0851_08050; stearoyl-CoA 9-desaturase NADPH oxidoreductase: D0851_08045.
- Palmitoyl-CoA => Palmitoleoyl-CoA. Palmitoyl-CoA + 2 Ferrocytochrome b5 + Oxygen + 2 H+ <=> Palmitoleoyl-CoA + 2 Ferricytochrome b5 + 2 H2O (R12173, EC 1.14.19.1). Catalysed by stearoyl-CoA desaturase (Delta-9 desaturase): D0851_02360, D0851_13330.
